Gut microbiome atlas model msp_0047: Drug metabolism - other enzymes
Organism: [Eubacterium] sp. CAG:115 (metagenomic species pangenome msp_0047)
12 reactions.
The model file names no subsystems; reactions are grouped by the subsystem or pathway that their identifiers have in BiGG, VMH, KEGG or MetaCyc, so a group may be only a fragment of its pathway.

- NH3 + Doxifluridine -> H2O + H+ + 5'-Deoxy-5-fluorocytidine in the cytosol. 5'-deoxy-5-fluorocytidine aminohydrolase (EC 3.5.4.5), no gene assigned.
- H2O + 5-Fluorodihydrouracil -> H+ + 2-Fluoro-3-ureidopropionic acid in the cytosol. 5,6-dihydro-5-fluorouracil amidohydrolase (EC 3.5.2.2), no gene assigned.
- Ribose 1-phosphate + 5-FU <-> Phosphate + H+ + 5-Fluorouridine in the cytosol. 5-fluorouridine:phosphate alpha-D-ribosyltransferase (EC 2.4.2.3), no gene assigned.
- ATP + 5-Fluorouridine <-> ADP + 5-Fluorouridine monophosphate in the cytosol. ATP:5-fluorouridine 5'-phosphotransferase (EC 2.7.1.48), no gene assigned.
- PRPP + 5-FU -> PPi + 5-Fluorouridine monophosphate in the cytosol. 5-fluorouridine monophosphate:diphosphate (EC 2.4.2.10), no gene assigned.
- ATP + Floxuridine -> ADP + 5-Fluorodeoxyuridine monophosphate in the cytosol. ATP:5-fluorodeoxyuridine 5'-phosphotransferase (EC 2.7.1.21), no gene assigned.
- PRPP + Mercaptopurine <-> PPi + 6-Thioinosine 5'-monophosphate in the cytosol. 6-thioinosine 5'-monophosphate:diphosphate (EC 2.4.2.8), no gene assigned.
- H2O + NAD + 6-Thioinosine 5'-monophosphate <-> NADH + H+ + 6-Thioxanthine 5'-monophosphate in the cytosol. 6-thioinosine 5'-monophosphate:NAD+ oxidoreductase (EC 1.1.1.205), no gene assigned.
- PRPP + 6-Methylmercaptopurine -> PPi + 6-Methylthioinosine-5'-monophosphate in the cytosol. 6-methylthiopurine 5'-monophosphate ribonucleotide:diphosphate (EC 2.4.2.8), no gene assigned.
- PRPP + Thioguanine <-> PPi + 6-Thioguanosine monophosphate in the cytosol. 6-thioguanosine monophosphate:diphosphate (EC 2.4.2.8), no gene assigned.
- PPi + AMP + L-Glutamate + H+ + 6-Thioguanosine monophosphate -> H2O + ATP + L-Glutamine + 6-Thioxanthine 5'-monophosphate in the cytosol. 6-thioxanthine 5'-monophosphate:L-glutamine amido-ligase (EC 6.3.5.2), no gene assigned.
- H2O + SN-38G -> Glucuronate + SN-38 in the cytosol. SN38 glucuronide glucuronosohydrolase (EC 3.2.1.31), no gene assigned.